iteration2_140601_ijo1366_netrxn_irreversible (dmccloskey/SBaaS): Arginine and Proline Metabolism
Organism: Escherichia coli str. K-12 substr. MG1655
31 reactions and 23 genes.

reaction | equation | compartment | EC | gene rule | PMID
ADMDC: adenosylmethionine decarboxylase | H+ + S-Adenosyl-L-methionine -> S-Adenosylmethioninamine + CO2 | cytoplasm | 4.1.1.50 | speD [b0120] | -
SPMS: spermidine synthase | S-Adenosylmethioninamine + Putrescine -> H+ + Spermidine + 5-Methylthioadenosine | cytoplasm | 2.5.1.16 | speE [b0121] | -
MTAN: methylthioadenosine nucleosidase | 5-Methylthioadenosine + H2O -> Adenine + 5-Methylthio-D-ribose | cytoplasm | 3.2.2.16, 3.2.2.9 | mtn [b0159] | -
GSPMDS: Glutathionylspermidine synthetase | ATP + Reduced glutathione + Spermidine -> Glutathionylspermidine + ADP + H+ + Phosphate | cytoplasm | 6.3.1.8, 6.3.1.9 | gss [b2988] | -
GSPMDA: Glutathionylspermidine amidase | Glutathionylspermidine + H2O -> Spermidine + Reduced glutathione | cytoplasm | 3.5.1.-, 3.5.1.78 | gss [b2988] | -
CBPS: carbamoyl-phosphate synthase (glutamine-hydrolysing) | L-Glutamine + H2O + Bicarbonate + 2 ATP -> L-Glutamate + 2 ADP + 2 H+ + Carbamoyl phosphate + Phosphate | cytoplasm | 6.3.5.5 | carA [b0032] and carB [b0033] | -
OCBT: ornithine carbamoyltransferase | Ornithine + Carbamoyl phosphate -> H+ + L-Citrulline + Phosphate | cytoplasm | 2.1.3.3 | argI [b4254] or argF [b0273] | -
ARGSS: argininosuccinate synthase | ATP + L-Aspartate + L-Citrulline -> AMP + N(omega)-(L-Arginino)succinate + H+ + Diphosphate | cytoplasm | 6.3.4.5 | argG [b3172] | -
ARGSL: argininosuccinate lyase | N(omega)-(L-Arginino)succinate -> Fumarate + L-Arginine | cytoplasm | 4.3.2.1 | argH [b3960] | -
ARGSL_reverse | Fumarate + L-Arginine -> N(omega)-(L-Arginino)succinate | cytoplasm | - | argH [b3960] | -
ASTPathway | Succinyl-CoA + NAD+ + 4 H2O + 2-Oxoglutarate + L-Arginine -> NADH + 2 L-Glutamate + Succinate + CoA + H+ + 2 Ammonium + CO2 | cytoplasm | - | - | -
ACOTA_reverse | L-Glutamate + N-Acetyl-L-glutamate 5-semialdehyde -> N2-Acetyl-L-ornithine + 2-Oxoglutarate | cytoplasm | - | astC [b1748] or argD [b3359] | -
ACODA: acetylornithine deacetylase | N2-Acetyl-L-ornithine + H2O -> Ornithine + Acetate | cytoplasm | 3.5.1.14, 3.5.1.16 | argE [b3957] | -
ORNDC: Ornithine Decarboxylase | Ornithine + H+ -> Putrescine + CO2 | cytoplasm | 4.1.1.17 | speC [b2965] or speF [b0693] | -
ptrc_to_4abut_1 | Putrescine + H2O + 2-Oxoglutarate + NAD+ -> NADH + 4-Aminobutanoate + 2 H+ + L-Glutamate | cytoplasm | - | - | -
ABTA: 4-aminobutyrate transaminase | 4-Aminobutanoate + 2-Oxoglutarate -> L-Glutamate + Succinic semialdehyde | cytoplasm | 2.6.1.19 | gabT [b2662] or puuE [b1302] | -
glu-L_to_glu5sa | L-Glutamate + NADPH + ATP + H+ -> NADP+ + L-Glutamate 5-semialdehyde + ADP + Phosphate | cytoplasm | - | - | -
G5SADs: L-glutamate 5-semialdehyde dehydratase (spontaneous) | L-Glutamate 5-semialdehyde -> H+ + 1-Pyrroline-5-carboxylate + H2O | cytoplasm | - | none (spontaneous) | -
P5CD: 1-pyrroline-5-carboxylate dehydrogenase | 1-Pyrroline-5-carboxylate + NAD+ + 2 H2O -> NADH + L-Glutamate + H+ | cytoplasm | 1.2.1.88, 1.5.1.12 | putA [b1014] | -
glu-L_to_acg5p | Acetyl-CoA + ATP + L-Glutamate -> N-Acetyl-L-glutamyl 5-phosphate + ADP + H+ + CoA | cytoplasm | - | - | -
AGPR_reverse | N-Acetyl-L-glutamyl 5-phosphate + NADPH + H+ -> NADP+ + N-Acetyl-L-glutamate 5-semialdehyde + Phosphate | cytoplasm | - | argC [b3958] | -
AGPR: N-acetyl-g-glutamyl-phosphate reductase | NADP+ + N-Acetyl-L-glutamate 5-semialdehyde + Phosphate -> N-Acetyl-L-glutamyl 5-phosphate + NADPH + H+ | cytoplasm | 1.2.1.38 | argC [b3958] | -
NACODA: N-acetylornithine deacetylase | N-Acetyl-L-glutamate 5-semialdehyde + H2O -> L-Glutamate 5-semialdehyde + Acetate | cytoplasm | - | argE [b3957] | -
P5CR: pyrroline-5-carboxylate reductase | 1-Pyrroline-5-carboxylate + NADPH + 2 H+ -> NADP+ + L-Proline | cytoplasm | 1.5.1.2 | proC [b0386] | -
PROD2: Proline dehydrogenase | FAD + L-Proline -> FADH2 + 1-Pyrroline-5-carboxylate + H+ | cytoplasm | 1.5.-.-, 1.5.99.8 | putA [b1014] | -
GHBDHx: gamma-hydroxybutyrate dehydrogenase (NADH) | NADH + H+ + Succinic semialdehyde -> gamma-hydroxybutyrate + NAD+ | cytoplasm | 1.1.1.61 | yihU [b3882] | -
GHBDHx_reverse | gamma-hydroxybutyrate + NAD+ -> NADH + H+ + Succinic semialdehyde | cytoplasm | - | yihU [b3882] | -
SSALx: succinate-semialdehyde dehydrogenase (NAD) | NAD+ + Succinic semialdehyde + H2O -> NADH + Succinate + 2 H+ | cytoplasm | 1.2.1.16, 1.2.1.24 | sad [b1525] | -
SSALy: succinate-semialdehyde dehydrogenase (NADP) | NADP+ + Succinic semialdehyde + H2O -> Succinate + NADPH + 2 H+ | cytoplasm | 1.2.1.16, 1.2.1.79 | gabD [b2661] or sad [b1525] | -
ACOTA: acetylornithine transaminase | N2-Acetyl-L-ornithine + 2-Oxoglutarate -> N-Acetyl-L-glutamate 5-semialdehyde + L-Glutamate | cytoplasm | 2.6.1.11 | astC [b1748] or argD [b3359] | -
OCBT_reverse | L-Citrulline + Phosphate + H+ -> Ornithine + Carbamoyl phosphate | cytoplasm | - | argI [b4254] or argF [b0273] | -

Genes: gabT, puuE, argE, astC, argD, speD, argC, argH, argG, carA, carB, yihU, gss, mtn, argI, argF, speC, speF, putA, proC, speE, sad, gabD